Alanine, aspartate and glutamate metabolism in Pseudomonas aeruginosa
Subsystem of Pseudomonas_aeruginosa_W45909_SEED_model (liaochen1988/Source_code_for_Pseudomonas_Metabolomics_Paper), a genome-scale metabolic model of Pseudomonas aeruginosa. It holds 18 reactions and 24 genes.
The model file names no subsystems; reactions are grouped by the subsystem or pathway that their identifiers have in BiGG, VMH, KEGG or MetaCyc, so a group may be only a fragment of its pathway.

- H2O + N-Acetyl-L-aspartate <-> Acetate + L-Aspartate in the cytosol_0. N-Acetyl-L-aspartate amidohydrolase (EC 3.5.1.15), encoded by fig|287.6636.peg.5702.
- H2O + O2 + L-Aspartate -> NH3 + H2O2 + Oxaloacetate in the cytosol_0. L-Aspartic acid:oxygen oxidoreductase (deaminating) (EC 1.4.3.16, 1.4.3.2), encoded by fig|287.6636.peg.4816.
- 2-Oxoglutarate + L-Aspartate <-> L-Glutamate + Oxaloacetate in the cytosol_0. L-Aspartate:2-oxoglutarate aminotransferase (EC 2.6.1.1), encoded by fig|287.6636.peg.5765 or fig|287.6636.peg.4704 or fig|287.6636.peg.6298 or fig|287.6636.peg.285 or fig|287.6636.peg.812.
- L-Glutamine + D-fructose-6-phosphate <-> L-Glutamate + D-Glucosamine phosphate in the cytosol_0. L glutamine D fructose 6 phosphate isomerase deaminating (EC 2.6.1.16), encoded by fig|287.6636.peg.2282.
- 2 H2O + NAD + 1-Pyrroline-5-carboxylate <-> NADH + L-Glutamate + H+ in the cytosol_0. S 1 pyrroline 5 carboxylate NAD oxidoreductase (EC 1.5.1.12), encoded by fig|287.6636.peg.4795.
- H2O + NAD + L-Glutamate <-> NADH + NH3 + 2-Oxoglutarate + H+ in the cytosol_0. L-Glutamate:NAD+ oxidoreductase (deaminating) (EC 1.4.1.2, 1.4.1.3, 1.4.1.4), encoded by fig|287.6636.peg.2027.
- 2-Oxoglutarate + GABA <-> L-Glutamate + 4-Oxobutanoate in the cytosol_0. 4-Aminobutanoate:2-oxoglutarate aminotransferase (EC 2.6.1.19), encoded by fig|287.6636.peg.282.
- ATP + NH3 + L-Glutamate -> ADP + Phosphate + L-Glutamine + H+ in the cytosol_0. L-Glutamate:ammonia ligase (ADP-forming) (EC 6.3.1.2), encoded by fig|287.6636.peg.5912.
- H2O + ATP + L-Aspartate + L-Glutamine -> PPi + AMP + L-Glutamate + 2 H+ + L-Asparagine in the cytosol_0. L-aspartate:L-glutamine amido-ligase (AMP-forming) (EC 6.3.5.4), encoded by fig|287.6636.peg.62 or fig|287.6636.peg.3244 or fig|287.6636.peg.1625.
- H2O + NADP + L-Glutamate <-> NADPH + NH3 + 2-Oxoglutarate + H+ in the cytosol_0. L-Glutamate:NADP+ oxidoreductase (deaminating) (EC 1.4.1.3, 1.4.1.4), encoded by fig|287.6636.peg.5351.
- NADP + 2 L-Glutamate <-> NADPH + 2-Oxoglutarate + L-Glutamine + H+ in the cytosol_0. L-Glutamate:NADP+ oxidoreductase (transaminating) (EC 1.4.1.13), encoded by fig|287.6636.peg.5830 and fig|287.6636.peg.5829.
- H2O + L-Glutamine -> NH3 + L-Glutamate in the cytosol_0. L-Glutamine amidohydrolase (EC 3.5.1.2, 3.5.1.38, 6.3.5.4), encoded by fig|287.6636.peg.3728.
- H2O + NADP + 4-Oxobutanoate -> NADPH + Succinate + 2 H+ in the cytosol_0. Succinate-semialdehyde:NADP+ oxidoreductase (EC 1.2.1.16, 1.2.1.79), encoded by fig|287.6636.peg.5940.
- H2O + NAD + 4-Oxobutanoate -> NADH + Succinate + 2 H+ in the cytosol_0. Succinate-semialdehyde:NAD+ oxidoreductase (EC 1.2.1.16, 1.2.1.24), encoded by fig|287.6636.peg.5940.
- ATP + L-Aspartate + Citrulline <-> PPi + AMP + 2 H+ + L-Argininosuccinate in the cytosol_0. L-Citrulline:L-aspartate ligase (AMP-forming) (EC 6.3.4.5), encoded by fig|287.6636.peg.1578.
- L-Argininosuccinate <-> L-Arginine + Fumarate in the cytosol_0. 2 Nomega L argininosuccinate arginine lyase fumarate forming (EC 4.3.2.1), encoded by fig|287.6636.peg.6122.
- L-Aspartate <-> NH3 + Fumarate in the cytosol_0. L-Aspartate ammonia-lyase (EC 3.5.1.38, 4.3.1.1), encoded by fig|287.6636.peg.6296.
- H2O + 2 ATP + CO2 + NH3 <-> 2 ADP + Phosphate + 3 H+ + Carbamoylphosphate in the cytosol_0. Carbon dioxide ammonia ligase ADP forming carbamate phosphorylating (EC 6.3.4.16, 6.3.4.16-), encoded by fig|287.6636.peg.1402.

Genes: fig|287.6636.peg.5940, fig|287.6636.peg.4816, fig|287.6636.peg.62, fig|287.6636.peg.3244, fig|287.6636.peg.1625, fig|287.6636.peg.6122, fig|287.6636.peg.5702, fig|287.6636.peg.2282, fig|287.6636.peg.4795, fig|287.6636.peg.2027, fig|287.6636.peg.282, fig|287.6636.peg.5912, fig|287.6636.peg.1402, fig|287.6636.peg.3728, fig|287.6636.peg.5351, fig|287.6636.peg.5765, fig|287.6636.peg.4704, fig|287.6636.peg.6298, fig|287.6636.peg.285, fig|287.6636.peg.812, fig|287.6636.peg.1578, fig|287.6636.peg.5830, fig|287.6636.peg.5829, fig|287.6636.peg.6296